Reactions with no subsystem in an organism or community that the file does not name (part 87 of 106)
Subsystem of modelKMX_PH20 (edkerk/pcSecYeastSpecies), a genome-scale metabolic model of an organism or community that the file does not name. It holds 17129 reactions and 738 genes.

15567. r_KLMA_70044_peptide_translation
   711 ATP + 1422 H2O + 711 GTP + 47 Val-tRNA(Val) + 24 Ile-tRNA(Ile) + 20 Leu-tRNA(Leu) + 5 Met-tRNA(Met) + 5 Cys-tRNA(Cys) + 12 His-tRNA(His) + 13 Tyr-tRNA(Tyr) + 24 Ala-tRNA(Ala) + 12 Asn-tRNA(Asn) + 5 Gln-tRNA(Gln) + 35 Gly-tRNA(Gly) + 30 Lys-tRNA(Lys) + 16 Phe-tRNA(Phe) + 17 Pro-tRNA(Pro) + 16 Ser-tRNA(Ser) + 17 Thr-tRNA(Thr) + 22 Asp-tRNA(Asp) + 10 s_0428 + 25 s_0748 => 1422 H+ + 711 ADP + 1422 phosphate + 711 GDP + 47 tRNA(Val), cytoplasmic + 24 tRNA(Ile), cytoplasmic + 20 tRNA(Leu), cytoplasmic + 5 tRNA(Met), cytoplasmic + 5 tRNA(Cys), cytoplasmic + 12 tRNA(His), cytoplasmic + 13 tRNA(Tyr), cytoplasmic + 24 tRNA(Ala), cytoplasmic + 12 tRNA(Asn), cytoplasmic + 5 tRNA(Gln), cytoplasmic + 35 tRNA(Gly), cytoplasmic + 30 tRNA(Lys), cytoplasmic + 16 tRNA(Phe), cytoplasmic + 17 tRNA(Pro), cytoplasmic + 16 tRNA(Ser), cytoplasmic + 17 tRNA(Thr), cytoplasmic + 22 tRNA(Asp), cytoplasmic + KLMA 70044 peptide + 10 s_1583 + 25 s_1591  (cytoplasm)

15568. r_KLMA_70045_peptide_translation
   1231 ATP + 2462 H2O + 1231 GTP + 48 Val-tRNA(Val) + 36 Ile-tRNA(Ile) + 57 Leu-tRNA(Leu) + 9 Trp-tRNA(Trp) + 20 Met-tRNA(Met) + 3 Cys-tRNA(Cys) + 26 His-tRNA(His) + 28 Tyr-tRNA(Tyr) + 24 Ala-tRNA(Ala) + 35 Asn-tRNA(Asn) + 21 Gln-tRNA(Gln) + 46 Gly-tRNA(Gly) + 30 Lys-tRNA(Lys) + 34 Phe-tRNA(Phe) + 35 Pro-tRNA(Pro) + 29 Ser-tRNA(Ser) + 42 Thr-tRNA(Thr) + 40 Asp-tRNA(Asp) + 13 s_0428 + 39 s_0748 => 2462 H+ + 1231 ADP + 2462 phosphate + 1231 GDP + 48 tRNA(Val), cytoplasmic + 36 tRNA(Ile), cytoplasmic + 57 tRNA(Leu), cytoplasmic + 9 tRNA(Trp), cytoplasmic + 20 tRNA(Met), cytoplasmic + 3 tRNA(Cys), cytoplasmic + 26 tRNA(His), cytoplasmic + 28 tRNA(Tyr), cytoplasmic + 24 tRNA(Ala), cytoplasmic + 35 tRNA(Asn), cytoplasmic + 21 tRNA(Gln), cytoplasmic + 46 tRNA(Gly), cytoplasmic + 30 tRNA(Lys), cytoplasmic + 34 tRNA(Phe), cytoplasmic + 35 tRNA(Pro), cytoplasmic + 29 tRNA(Ser), cytoplasmic + 42 tRNA(Thr), cytoplasmic + 40 tRNA(Asp), cytoplasmic + KLMA 70045 peptide + 13 s_1583 + 39 s_1591  (cytoplasm)

15569. r_KLMA_70050_peptide_translation
   1001 ATP + 2002 H2O + 1001 GTP + 36 Val-tRNA(Val) + 52 Ile-tRNA(Ile) + 64 Leu-tRNA(Leu) + 10 Trp-tRNA(Trp) + 22 Met-tRNA(Met) + 9 Cys-tRNA(Cys) + 8 His-tRNA(His) + 13 Tyr-tRNA(Tyr) + 24 Ala-tRNA(Ala) + 16 Asn-tRNA(Asn) + 11 Gln-tRNA(Gln) + 36 Gly-tRNA(Gly) + 23 Lys-tRNA(Lys) + 34 Phe-tRNA(Phe) + 14 Pro-tRNA(Pro) + 47 Ser-tRNA(Ser) + 26 Thr-tRNA(Thr) + 13 Asp-tRNA(Asp) + 14 s_0428 + 28 s_0748 => 2002 H+ + 1001 ADP + 2002 phosphate + 1001 GDP + 36 tRNA(Val), cytoplasmic + 52 tRNA(Ile), cytoplasmic + 64 tRNA(Leu), cytoplasmic + 10 tRNA(Trp), cytoplasmic + 22 tRNA(Met), cytoplasmic + 9 tRNA(Cys), cytoplasmic + 8 tRNA(His), cytoplasmic + 13 tRNA(Tyr), cytoplasmic + 24 tRNA(Ala), cytoplasmic + 16 tRNA(Asn), cytoplasmic + 11 tRNA(Gln), cytoplasmic + 36 tRNA(Gly), cytoplasmic + 23 tRNA(Lys), cytoplasmic + 34 tRNA(Phe), cytoplasmic + 14 tRNA(Pro), cytoplasmic + 47 tRNA(Ser), cytoplasmic + 26 tRNA(Thr), cytoplasmic + 13 tRNA(Asp), cytoplasmic + KLMA 70050 peptide + 14 s_1583 + 28 s_1591  (cytoplasm)

15570. r_KLMA_70077_peptide_translation
   1767 ATP + 3534 H2O + 1767 GTP + 61 Val-tRNA(Val) + 56 Ile-tRNA(Ile) + 78 Leu-tRNA(Leu) + 17 Trp-tRNA(Trp) + 24 Met-tRNA(Met) + 12 Cys-tRNA(Cys) + 19 His-tRNA(His) + 32 Tyr-tRNA(Tyr) + 43 Ala-tRNA(Ala) + 51 Asn-tRNA(Asn) + 27 Gln-tRNA(Gln) + 47 Gly-tRNA(Gly) + 74 Lys-tRNA(Lys) + 34 Phe-tRNA(Phe) + 53 Pro-tRNA(Pro) + 70 Ser-tRNA(Ser) + 48 Thr-tRNA(Thr) + 48 Asp-tRNA(Asp) + 33 s_0428 + 56 s_0748 => 3534 H+ + 1767 ADP + 3534 phosphate + 1767 GDP + 61 tRNA(Val), cytoplasmic + 56 tRNA(Ile), cytoplasmic + 78 tRNA(Leu), cytoplasmic + 17 tRNA(Trp), cytoplasmic + 24 tRNA(Met), cytoplasmic + 12 tRNA(Cys), cytoplasmic + 19 tRNA(His), cytoplasmic + 32 tRNA(Tyr), cytoplasmic + 43 tRNA(Ala), cytoplasmic + 51 tRNA(Asn), cytoplasmic + 27 tRNA(Gln), cytoplasmic + 47 tRNA(Gly), cytoplasmic + 74 tRNA(Lys), cytoplasmic + 34 tRNA(Phe), cytoplasmic + 53 tRNA(Pro), cytoplasmic + 70 tRNA(Ser), cytoplasmic + 48 tRNA(Thr), cytoplasmic + 48 tRNA(Asp), cytoplasmic + KLMA 70077 peptide + 33 s_1583 + 56 s_1591  (cytoplasm)

15571. r_KLMA_70082_peptide_translation
   725 ATP + 1450 H2O + 725 GTP + 43 Val-tRNA(Val) + 29 Ile-tRNA(Ile) + 35 Leu-tRNA(Leu) + 3 Trp-tRNA(Trp) + 6 Met-tRNA(Met) + Cys-tRNA(Cys) + 6 His-tRNA(His) + 11 Tyr-tRNA(Tyr) + 20 Ala-tRNA(Ala) + 18 Asn-tRNA(Asn) + 2 Gln-tRNA(Gln) + 30 Gly-tRNA(Gly) + 29 Lys-tRNA(Lys) + 11 Phe-tRNA(Phe) + 22 Pro-tRNA(Pro) + 21 Ser-tRNA(Ser) + 19 Thr-tRNA(Thr) + 20 Asp-tRNA(Asp) + 10 s_0428 + 26 s_0748 => 1450 H+ + 725 ADP + 1450 phosphate + 725 GDP + 43 tRNA(Val), cytoplasmic + 29 tRNA(Ile), cytoplasmic + 35 tRNA(Leu), cytoplasmic + 3 tRNA(Trp), cytoplasmic + 6 tRNA(Met), cytoplasmic + tRNA(Cys), cytoplasmic + 6 tRNA(His), cytoplasmic + 11 tRNA(Tyr), cytoplasmic + 20 tRNA(Ala), cytoplasmic + 18 tRNA(Asn), cytoplasmic + 2 tRNA(Gln), cytoplasmic + 30 tRNA(Gly), cytoplasmic + 29 tRNA(Lys), cytoplasmic + 11 tRNA(Phe), cytoplasmic + 22 tRNA(Pro), cytoplasmic + 21 tRNA(Ser), cytoplasmic + 19 tRNA(Thr), cytoplasmic + 20 tRNA(Asp), cytoplasmic + KLMA 70082 peptide + 10 s_1583 + 26 s_1591  (cytoplasm)

15572. r_KLMA_70083_peptide_translation
   1271 ATP + 2542 H2O + 1271 GTP + 56 Val-tRNA(Val) + 40 Ile-tRNA(Ile) + 60 Leu-tRNA(Leu) + 18 Trp-tRNA(Trp) + 16 Met-tRNA(Met) + 7 Cys-tRNA(Cys) + 14 His-tRNA(His) + 27 Tyr-tRNA(Tyr) + 45 Ala-tRNA(Ala) + 29 Asn-tRNA(Asn) + 16 Gln-tRNA(Gln) + 36 Gly-tRNA(Gly) + 28 Lys-tRNA(Lys) + 44 Phe-tRNA(Phe) + 23 Pro-tRNA(Pro) + 56 Ser-tRNA(Ser) + 44 Thr-tRNA(Thr) + 23 Asp-tRNA(Asp) + 24 s_0428 + 29 s_0748 => 2542 H+ + 1271 ADP + 2542 phosphate + 1271 GDP + 56 tRNA(Val), cytoplasmic + 40 tRNA(Ile), cytoplasmic + 60 tRNA(Leu), cytoplasmic + 18 tRNA(Trp), cytoplasmic + 16 tRNA(Met), cytoplasmic + 7 tRNA(Cys), cytoplasmic + 14 tRNA(His), cytoplasmic + 27 tRNA(Tyr), cytoplasmic + 45 tRNA(Ala), cytoplasmic + 29 tRNA(Asn), cytoplasmic + 16 tRNA(Gln), cytoplasmic + 36 tRNA(Gly), cytoplasmic + 28 tRNA(Lys), cytoplasmic + 44 tRNA(Phe), cytoplasmic + 23 tRNA(Pro), cytoplasmic + 56 tRNA(Ser), cytoplasmic + 44 tRNA(Thr), cytoplasmic + 23 tRNA(Asp), cytoplasmic + KLMA 70083 peptide + 24 s_1583 + 29 s_1591  (cytoplasm)

15573. r_KLMA_70086_peptide_translation
   1159 ATP + 2318 H2O + 1159 GTP + 49 Val-tRNA(Val) + 36 Ile-tRNA(Ile) + 58 Leu-tRNA(Leu) + 5 Trp-tRNA(Trp) + 14 Met-tRNA(Met) + 9 Cys-tRNA(Cys) + 20 His-tRNA(His) + 15 Tyr-tRNA(Tyr) + 36 Ala-tRNA(Ala) + 28 Asn-tRNA(Asn) + 16 Gln-tRNA(Gln) + 45 Gly-tRNA(Gly) + 34 Lys-tRNA(Lys) + 18 Phe-tRNA(Phe) + 24 Pro-tRNA(Pro) + 31 Ser-tRNA(Ser) + 36 Thr-tRNA(Thr) + 27 Asp-tRNA(Asp) + 26 s_0428 + 52 s_0748 => 2318 H+ + 1159 ADP + 2318 phosphate + 1159 GDP + 49 tRNA(Val), cytoplasmic + 36 tRNA(Ile), cytoplasmic + 58 tRNA(Leu), cytoplasmic + 5 tRNA(Trp), cytoplasmic + 14 tRNA(Met), cytoplasmic + 9 tRNA(Cys), cytoplasmic + 20 tRNA(His), cytoplasmic + 15 tRNA(Tyr), cytoplasmic + 36 tRNA(Ala), cytoplasmic + 28 tRNA(Asn), cytoplasmic + 16 tRNA(Gln), cytoplasmic + 45 tRNA(Gly), cytoplasmic + 34 tRNA(Lys), cytoplasmic + 18 tRNA(Phe), cytoplasmic + 24 tRNA(Pro), cytoplasmic + 31 tRNA(Ser), cytoplasmic + 36 tRNA(Thr), cytoplasmic + 27 tRNA(Asp), cytoplasmic + KLMA 70086 peptide + 26 s_1583 + 52 s_1591  (cytoplasm)

15574. r_KLMA_70102_peptide_translation
   1277 ATP + 2554 H2O + 1277 GTP + 35 Val-tRNA(Val) + 35 Ile-tRNA(Ile) + 57 Leu-tRNA(Leu) + 15 Trp-tRNA(Trp) + 15 Met-tRNA(Met) + 10 Cys-tRNA(Cys) + 18 His-tRNA(His) + 30 Tyr-tRNA(Tyr) + 25 Ala-tRNA(Ala) + 48 Asn-tRNA(Asn) + 20 Gln-tRNA(Gln) + 25 Gly-tRNA(Gly) + 42 Lys-tRNA(Lys) + 32 Phe-tRNA(Phe) + 21 Pro-tRNA(Pro) + 59 Ser-tRNA(Ser) + 42 Thr-tRNA(Thr) + 42 Asp-tRNA(Asp) + 34 s_0428 + 33 s_0748 => 2554 H+ + 1277 ADP + 2554 phosphate + 1277 GDP + 35 tRNA(Val), cytoplasmic + 35 tRNA(Ile), cytoplasmic + 57 tRNA(Leu), cytoplasmic + 15 tRNA(Trp), cytoplasmic + 15 tRNA(Met), cytoplasmic + 10 tRNA(Cys), cytoplasmic + 18 tRNA(His), cytoplasmic + 30 tRNA(Tyr), cytoplasmic + 25 tRNA(Ala), cytoplasmic + 48 tRNA(Asn), cytoplasmic + 20 tRNA(Gln), cytoplasmic + 25 tRNA(Gly), cytoplasmic + 42 tRNA(Lys), cytoplasmic + 32 tRNA(Phe), cytoplasmic + 21 tRNA(Pro), cytoplasmic + 59 tRNA(Ser), cytoplasmic + 42 tRNA(Thr), cytoplasmic + 42 tRNA(Asp), cytoplasmic + KLMA 70102 peptide + 34 s_1583 + 33 s_1591  (cytoplasm)

15575. r_KLMA_70104_peptide_translation
   1437 ATP + 2874 H2O + 1437 GTP + 65 Val-tRNA(Val) + 51 Ile-tRNA(Ile) + 52 Leu-tRNA(Leu) + 13 Trp-tRNA(Trp) + 21 Met-tRNA(Met) + 18 Cys-tRNA(Cys) + 26 His-tRNA(His) + 41 Tyr-tRNA(Tyr) + 54 Ala-tRNA(Ala) + 28 Asn-tRNA(Asn) + 15 Gln-tRNA(Gln) + 44 Gly-tRNA(Gly) + 40 Lys-tRNA(Lys) + 53 Phe-tRNA(Phe) + 25 Pro-tRNA(Pro) + 45 Ser-tRNA(Ser) + 42 Thr-tRNA(Thr) + 32 Asp-tRNA(Asp) + 30 s_0428 + 23 s_0748 => 2874 H+ + 1437 ADP + 2874 phosphate + 1437 GDP + 65 tRNA(Val), cytoplasmic + 51 tRNA(Ile), cytoplasmic + 52 tRNA(Leu), cytoplasmic + 13 tRNA(Trp), cytoplasmic + 21 tRNA(Met), cytoplasmic + 18 tRNA(Cys), cytoplasmic + 26 tRNA(His), cytoplasmic + 41 tRNA(Tyr), cytoplasmic + 54 tRNA(Ala), cytoplasmic + 28 tRNA(Asn), cytoplasmic + 15 tRNA(Gln), cytoplasmic + 44 tRNA(Gly), cytoplasmic + 40 tRNA(Lys), cytoplasmic + 53 tRNA(Phe), cytoplasmic + 25 tRNA(Pro), cytoplasmic + 45 tRNA(Ser), cytoplasmic + 42 tRNA(Thr), cytoplasmic + 32 tRNA(Asp), cytoplasmic + KLMA 70104 peptide + 30 s_1583 + 23 s_1591  (cytoplasm)

15576. r_KLMA_70123_peptide_translation
   741 ATP + 1482 H2O + 741 GTP + 23 Val-tRNA(Val) + 20 Ile-tRNA(Ile) + 21 Leu-tRNA(Leu) + 8 Trp-tRNA(Trp) + 10 Met-tRNA(Met) + 6 Cys-tRNA(Cys) + 11 His-tRNA(His) + 18 Tyr-tRNA(Tyr) + 29 Ala-tRNA(Ala) + 18 Asn-tRNA(Asn) + 10 Gln-tRNA(Gln) + 35 Gly-tRNA(Gly) + 22 Lys-tRNA(Lys) + 14 Phe-tRNA(Phe) + 18 Pro-tRNA(Pro) + 21 Ser-tRNA(Ser) + 16 Thr-tRNA(Thr) + 20 Asp-tRNA(Asp) + 20 s_0428 + 30 s_0748 => 1482 H+ + 741 ADP + 1482 phosphate + 741 GDP + 23 tRNA(Val), cytoplasmic + 20 tRNA(Ile), cytoplasmic + 21 tRNA(Leu), cytoplasmic + 8 tRNA(Trp), cytoplasmic + 10 tRNA(Met), cytoplasmic + 6 tRNA(Cys), cytoplasmic + 11 tRNA(His), cytoplasmic + 18 tRNA(Tyr), cytoplasmic + 29 tRNA(Ala), cytoplasmic + 18 tRNA(Asn), cytoplasmic + 10 tRNA(Gln), cytoplasmic + 35 tRNA(Gly), cytoplasmic + 22 tRNA(Lys), cytoplasmic + 14 tRNA(Phe), cytoplasmic + 18 tRNA(Pro), cytoplasmic + 21 tRNA(Ser), cytoplasmic + 16 tRNA(Thr), cytoplasmic + 20 tRNA(Asp), cytoplasmic + KLMA 70123 peptide + 20 s_1583 + 30 s_1591  (cytoplasm)

15577. r_KLMA_70127_peptide_translation
   1041 ATP + 2082 H2O + 1041 GTP + 37 Val-tRNA(Val) + 33 Ile-tRNA(Ile) + 44 Leu-tRNA(Leu) + 4 Trp-tRNA(Trp) + 11 Met-tRNA(Met) + 4 Cys-tRNA(Cys) + 5 His-tRNA(His) + 20 Tyr-tRNA(Tyr) + 42 Ala-tRNA(Ala) + 19 Asn-tRNA(Asn) + 17 Gln-tRNA(Gln) + 41 Gly-tRNA(Gly) + 51 Lys-tRNA(Lys) + 18 Phe-tRNA(Phe) + 19 Pro-tRNA(Pro) + 32 Ser-tRNA(Ser) + 24 Thr-tRNA(Thr) + 33 Asp-tRNA(Asp) + 22 s_0428 + 44 s_0748 => 2082 H+ + 1041 ADP + 2082 phosphate + 1041 GDP + 37 tRNA(Val), cytoplasmic + 33 tRNA(Ile), cytoplasmic + 44 tRNA(Leu), cytoplasmic + 4 tRNA(Trp), cytoplasmic + 11 tRNA(Met), cytoplasmic + 4 tRNA(Cys), cytoplasmic + 5 tRNA(His), cytoplasmic + 20 tRNA(Tyr), cytoplasmic + 42 tRNA(Ala), cytoplasmic + 19 tRNA(Asn), cytoplasmic + 17 tRNA(Gln), cytoplasmic + 41 tRNA(Gly), cytoplasmic + 51 tRNA(Lys), cytoplasmic + 18 tRNA(Phe), cytoplasmic + 19 tRNA(Pro), cytoplasmic + 32 tRNA(Ser), cytoplasmic + 24 tRNA(Thr), cytoplasmic + 33 tRNA(Asp), cytoplasmic + KLMA 70127 peptide + 22 s_1583 + 44 s_1591  (cytoplasm)

15578. r_KLMA_70145_peptide_translation
   1351 ATP + 2702 H2O + 1351 GTP + 42 Val-tRNA(Val) + 40 Ile-tRNA(Ile) + 65 Leu-tRNA(Leu) + 15 Trp-tRNA(Trp) + 23 Met-tRNA(Met) + 15 Cys-tRNA(Cys) + 13 His-tRNA(His) + 21 Tyr-tRNA(Tyr) + 57 Ala-tRNA(Ala) + 27 Asn-tRNA(Asn) + 19 Gln-tRNA(Gln) + 46 Gly-tRNA(Gly) + 29 Lys-tRNA(Lys) + 56 Phe-tRNA(Phe) + 28 Pro-tRNA(Pro) + 42 Ser-tRNA(Ser) + 29 Thr-tRNA(Thr) + 32 Asp-tRNA(Asp) + 41 s_0428 + 35 s_0748 => 2702 H+ + 1351 ADP + 2702 phosphate + 1351 GDP + 42 tRNA(Val), cytoplasmic + 40 tRNA(Ile), cytoplasmic + 65 tRNA(Leu), cytoplasmic + 15 tRNA(Trp), cytoplasmic + 23 tRNA(Met), cytoplasmic + 15 tRNA(Cys), cytoplasmic + 13 tRNA(His), cytoplasmic + 21 tRNA(Tyr), cytoplasmic + 57 tRNA(Ala), cytoplasmic + 27 tRNA(Asn), cytoplasmic + 19 tRNA(Gln), cytoplasmic + 46 tRNA(Gly), cytoplasmic + 29 tRNA(Lys), cytoplasmic + 56 tRNA(Phe), cytoplasmic + 28 tRNA(Pro), cytoplasmic + 42 tRNA(Ser), cytoplasmic + 29 tRNA(Thr), cytoplasmic + 32 tRNA(Asp), cytoplasmic + KLMA 70145 peptide + 41 s_1583 + 35 s_1591  (cytoplasm)

15579. r_KLMA_70152_peptide_translation
   935 ATP + 1870 H2O + 935 GTP + 38 Val-tRNA(Val) + 43 Ile-tRNA(Ile) + 59 Leu-tRNA(Leu) + 3 Trp-tRNA(Trp) + 11 Met-tRNA(Met) + 13 Cys-tRNA(Cys) + 16 His-tRNA(His) + 15 Tyr-tRNA(Tyr) + 32 Ala-tRNA(Ala) + 14 Asn-tRNA(Asn) + 15 Gln-tRNA(Gln) + 30 Gly-tRNA(Gly) + 14 Lys-tRNA(Lys) + 27 Phe-tRNA(Phe) + 19 Pro-tRNA(Pro) + 55 Ser-tRNA(Ser) + 27 Thr-tRNA(Thr) + 12 Asp-tRNA(Asp) + 10 s_0428 + 14 s_0748 => 1870 H+ + 935 ADP + 1870 phosphate + 935 GDP + 38 tRNA(Val), cytoplasmic + 43 tRNA(Ile), cytoplasmic + 59 tRNA(Leu), cytoplasmic + 3 tRNA(Trp), cytoplasmic + 11 tRNA(Met), cytoplasmic + 13 tRNA(Cys), cytoplasmic + 16 tRNA(His), cytoplasmic + 15 tRNA(Tyr), cytoplasmic + 32 tRNA(Ala), cytoplasmic + 14 tRNA(Asn), cytoplasmic + 15 tRNA(Gln), cytoplasmic + 30 tRNA(Gly), cytoplasmic + 14 tRNA(Lys), cytoplasmic + 27 tRNA(Phe), cytoplasmic + 19 tRNA(Pro), cytoplasmic + 55 tRNA(Ser), cytoplasmic + 27 tRNA(Thr), cytoplasmic + 12 tRNA(Asp), cytoplasmic + KLMA 70152 peptide + 10 s_1583 + 14 s_1591  (cytoplasm)

15580. r_KLMA_70159_peptide_translation
   927 ATP + 1854 H2O + 927 GTP + 17 Val-tRNA(Val) + 22 Ile-tRNA(Ile) + 34 Leu-tRNA(Leu) + Trp-tRNA(Trp) + 8 Met-tRNA(Met) + 7 Cys-tRNA(Cys) + 17 His-tRNA(His) + 23 Tyr-tRNA(Tyr) + 25 Ala-tRNA(Ala) + 35 Asn-tRNA(Asn) + 18 Gln-tRNA(Gln) + 19 Gly-tRNA(Gly) + 24 Lys-tRNA(Lys) + 27 Phe-tRNA(Phe) + 12 Pro-tRNA(Pro) + 57 Ser-tRNA(Ser) + 38 Thr-tRNA(Thr) + 27 Asp-tRNA(Asp) + 25 s_0428 + 27 s_0748 => 1854 H+ + 927 ADP + 1854 phosphate + 927 GDP + 17 tRNA(Val), cytoplasmic + 22 tRNA(Ile), cytoplasmic + 34 tRNA(Leu), cytoplasmic + tRNA(Trp), cytoplasmic + 8 tRNA(Met), cytoplasmic + 7 tRNA(Cys), cytoplasmic + 17 tRNA(His), cytoplasmic + 23 tRNA(Tyr), cytoplasmic + 25 tRNA(Ala), cytoplasmic + 35 tRNA(Asn), cytoplasmic + 18 tRNA(Gln), cytoplasmic + 19 tRNA(Gly), cytoplasmic + 24 tRNA(Lys), cytoplasmic + 27 tRNA(Phe), cytoplasmic + 12 tRNA(Pro), cytoplasmic + 57 tRNA(Ser), cytoplasmic + 38 tRNA(Thr), cytoplasmic + 27 tRNA(Asp), cytoplasmic + KLMA 70159 peptide + 25 s_1583 + 27 s_1591  (cytoplasm)

15581. r_KLMA_70162_peptide_translation
   625 ATP + 1250 H2O + 625 GTP + 23 Val-tRNA(Val) + 19 Ile-tRNA(Ile) + 27 Leu-tRNA(Leu) + 5 Trp-tRNA(Trp) + 5 Met-tRNA(Met) + 8 Cys-tRNA(Cys) + 6 His-tRNA(His) + 15 Tyr-tRNA(Tyr) + 14 Ala-tRNA(Ala) + 14 Asn-tRNA(Asn) + 13 Gln-tRNA(Gln) + 15 Gly-tRNA(Gly) + 23 Lys-tRNA(Lys) + 15 Phe-tRNA(Phe) + 14 Pro-tRNA(Pro) + 21 Ser-tRNA(Ser) + 18 Thr-tRNA(Thr) + 23 Asp-tRNA(Asp) + 14 s_0428 + 20 s_0748 => 1250 H+ + 625 ADP + 1250 phosphate + 625 GDP + 23 tRNA(Val), cytoplasmic + 19 tRNA(Ile), cytoplasmic + 27 tRNA(Leu), cytoplasmic + 5 tRNA(Trp), cytoplasmic + 5 tRNA(Met), cytoplasmic + 8 tRNA(Cys), cytoplasmic + 6 tRNA(His), cytoplasmic + 15 tRNA(Tyr), cytoplasmic + 14 tRNA(Ala), cytoplasmic + 14 tRNA(Asn), cytoplasmic + 13 tRNA(Gln), cytoplasmic + 15 tRNA(Gly), cytoplasmic + 23 tRNA(Lys), cytoplasmic + 15 tRNA(Phe), cytoplasmic + 14 tRNA(Pro), cytoplasmic + 21 tRNA(Ser), cytoplasmic + 18 tRNA(Thr), cytoplasmic + 23 tRNA(Asp), cytoplasmic + KLMA 70162 peptide + 14 s_1583 + 20 s_1591  (cytoplasm)

15582. r_KLMA_70170_peptide_translation
   1761 ATP + 3522 H2O + 1761 GTP + 48 Val-tRNA(Val) + 67 Ile-tRNA(Ile) + 65 Leu-tRNA(Leu) + 11 Trp-tRNA(Trp) + 27 Met-tRNA(Met) + 13 Cys-tRNA(Cys) + 21 His-tRNA(His) + 37 Tyr-tRNA(Tyr) + 68 Ala-tRNA(Ala) + 47 Asn-tRNA(Asn) + 31 Gln-tRNA(Gln) + 46 Gly-tRNA(Gly) + 53 Lys-tRNA(Lys) + 33 Phe-tRNA(Phe) + 44 Pro-tRNA(Pro) + 59 Ser-tRNA(Ser) + 55 Thr-tRNA(Thr) + 52 Asp-tRNA(Asp) + 44 s_0428 + 59 s_0748 => 3522 H+ + 1761 ADP + 3522 phosphate + 1761 GDP + 48 tRNA(Val), cytoplasmic + 67 tRNA(Ile), cytoplasmic + 65 tRNA(Leu), cytoplasmic + 11 tRNA(Trp), cytoplasmic + 27 tRNA(Met), cytoplasmic + 13 tRNA(Cys), cytoplasmic + 21 tRNA(His), cytoplasmic + 37 tRNA(Tyr), cytoplasmic + 68 tRNA(Ala), cytoplasmic + 47 tRNA(Asn), cytoplasmic + 31 tRNA(Gln), cytoplasmic + 46 tRNA(Gly), cytoplasmic + 53 tRNA(Lys), cytoplasmic + 33 tRNA(Phe), cytoplasmic + 44 tRNA(Pro), cytoplasmic + 59 tRNA(Ser), cytoplasmic + 55 tRNA(Thr), cytoplasmic + 52 tRNA(Asp), cytoplasmic + KLMA 70170 peptide + 44 s_1583 + 59 s_1591  (cytoplasm)

15583. r_KLMA_70175_peptide_translation
   1721 ATP + 3442 H2O + 1721 GTP + 68 Val-tRNA(Val) + 61 Ile-tRNA(Ile) + 85 Leu-tRNA(Leu) + 8 Trp-tRNA(Trp) + 7 Met-tRNA(Met) + 7 Cys-tRNA(Cys) + 14 His-tRNA(His) + 29 Tyr-tRNA(Tyr) + 66 Ala-tRNA(Ala) + 49 Asn-tRNA(Asn) + 33 Gln-tRNA(Gln) + 64 Gly-tRNA(Gly) + 57 Lys-tRNA(Lys) + 28 Phe-tRNA(Phe) + 35 Pro-tRNA(Pro) + 76 Ser-tRNA(Ser) + 50 Thr-tRNA(Thr) + 41 Asp-tRNA(Asp) + 31 s_0428 + 51 s_0748 => 3442 H+ + 1721 ADP + 3442 phosphate + 1721 GDP + 68 tRNA(Val), cytoplasmic + 61 tRNA(Ile), cytoplasmic + 85 tRNA(Leu), cytoplasmic + 8 tRNA(Trp), cytoplasmic + 7 tRNA(Met), cytoplasmic + 7 tRNA(Cys), cytoplasmic + 14 tRNA(His), cytoplasmic + 29 tRNA(Tyr), cytoplasmic + 66 tRNA(Ala), cytoplasmic + 49 tRNA(Asn), cytoplasmic + 33 tRNA(Gln), cytoplasmic + 64 tRNA(Gly), cytoplasmic + 57 tRNA(Lys), cytoplasmic + 28 tRNA(Phe), cytoplasmic + 35 tRNA(Pro), cytoplasmic + 76 tRNA(Ser), cytoplasmic + 50 tRNA(Thr), cytoplasmic + 41 tRNA(Asp), cytoplasmic + KLMA 70175 peptide + 31 s_1583 + 51 s_1591  (cytoplasm)

15584. r_KLMA_70179_peptide_translation
   1111 ATP + 2222 H2O + 1111 GTP + 30 Val-tRNA(Val) + 30 Ile-tRNA(Ile) + 45 Leu-tRNA(Leu) + 12 Trp-tRNA(Trp) + 16 Met-tRNA(Met) + 7 Cys-tRNA(Cys) + 12 His-tRNA(His) + 21 Tyr-tRNA(Tyr) + 56 Ala-tRNA(Ala) + 16 Asn-tRNA(Asn) + 28 Gln-tRNA(Gln) + 41 Gly-tRNA(Gly) + 41 Lys-tRNA(Lys) + 20 Phe-tRNA(Phe) + 20 Pro-tRNA(Pro) + 38 Ser-tRNA(Ser) + 32 Thr-tRNA(Thr) + 31 Asp-tRNA(Asp) + 20 s_0428 + 39 s_0748 => 2222 H+ + 1111 ADP + 2222 phosphate + 1111 GDP + 30 tRNA(Val), cytoplasmic + 30 tRNA(Ile), cytoplasmic + 45 tRNA(Leu), cytoplasmic + 12 tRNA(Trp), cytoplasmic + 16 tRNA(Met), cytoplasmic + 7 tRNA(Cys), cytoplasmic + 12 tRNA(His), cytoplasmic + 21 tRNA(Tyr), cytoplasmic + 56 tRNA(Ala), cytoplasmic + 16 tRNA(Asn), cytoplasmic + 28 tRNA(Gln), cytoplasmic + 41 tRNA(Gly), cytoplasmic + 41 tRNA(Lys), cytoplasmic + 20 tRNA(Phe), cytoplasmic + 20 tRNA(Pro), cytoplasmic + 38 tRNA(Ser), cytoplasmic + 32 tRNA(Thr), cytoplasmic + 31 tRNA(Asp), cytoplasmic + KLMA 70179 peptide + 20 s_1583 + 39 s_1591  (cytoplasm)

15585. r_KLMA_70183_peptide_translation
   499 ATP + 998 H2O + 499 GTP + 15 Val-tRNA(Val) + 21 Ile-tRNA(Ile) + 16 Leu-tRNA(Leu) + 5 Trp-tRNA(Trp) + 3 Met-tRNA(Met) + 3 Cys-tRNA(Cys) + 7 His-tRNA(His) + 9 Tyr-tRNA(Tyr) + 29 Ala-tRNA(Ala) + 9 Asn-tRNA(Asn) + 2 Gln-tRNA(Gln) + 18 Gly-tRNA(Gly) + 23 Lys-tRNA(Lys) + 14 Phe-tRNA(Phe) + 14 Pro-tRNA(Pro) + 8 Ser-tRNA(Ser) + 10 Thr-tRNA(Thr) + 19 Asp-tRNA(Asp) + 6 s_0428 + 18 s_0748 => 998 H+ + 499 ADP + 998 phosphate + 499 GDP + 15 tRNA(Val), cytoplasmic + 21 tRNA(Ile), cytoplasmic + 16 tRNA(Leu), cytoplasmic + 5 tRNA(Trp), cytoplasmic + 3 tRNA(Met), cytoplasmic + 3 tRNA(Cys), cytoplasmic + 7 tRNA(His), cytoplasmic + 9 tRNA(Tyr), cytoplasmic + 29 tRNA(Ala), cytoplasmic + 9 tRNA(Asn), cytoplasmic + 2 tRNA(Gln), cytoplasmic + 18 tRNA(Gly), cytoplasmic + 23 tRNA(Lys), cytoplasmic + 14 tRNA(Phe), cytoplasmic + 14 tRNA(Pro), cytoplasmic + 8 tRNA(Ser), cytoplasmic + 10 tRNA(Thr), cytoplasmic + 19 tRNA(Asp), cytoplasmic + KLMA 70183 peptide + 6 s_1583 + 18 s_1591  (cytoplasm)

15586. r_KLMA_70184_peptide_translation
   865 ATP + 1730 H2O + 865 GTP + 22 Val-tRNA(Val) + 30 Ile-tRNA(Ile) + 44 Leu-tRNA(Leu) + 3 Trp-tRNA(Trp) + 11 Met-tRNA(Met) + 5 Cys-tRNA(Cys) + 10 His-tRNA(His) + 8 Tyr-tRNA(Tyr) + 31 Ala-tRNA(Ala) + 22 Asn-tRNA(Asn) + 13 Gln-tRNA(Gln) + 40 Gly-tRNA(Gly) + 23 Lys-tRNA(Lys) + 18 Phe-tRNA(Phe) + 23 Pro-tRNA(Pro) + 37 Ser-tRNA(Ser) + 34 Thr-tRNA(Thr) + 27 Asp-tRNA(Asp) + 15 s_0428 + 16 s_0748 => 1730 H+ + 865 ADP + 1730 phosphate + 865 GDP + 22 tRNA(Val), cytoplasmic + 30 tRNA(Ile), cytoplasmic + 44 tRNA(Leu), cytoplasmic + 3 tRNA(Trp), cytoplasmic + 11 tRNA(Met), cytoplasmic + 5 tRNA(Cys), cytoplasmic + 10 tRNA(His), cytoplasmic + 8 tRNA(Tyr), cytoplasmic + 31 tRNA(Ala), cytoplasmic + 22 tRNA(Asn), cytoplasmic + 13 tRNA(Gln), cytoplasmic + 40 tRNA(Gly), cytoplasmic + 23 tRNA(Lys), cytoplasmic + 18 tRNA(Phe), cytoplasmic + 23 tRNA(Pro), cytoplasmic + 37 tRNA(Ser), cytoplasmic + 34 tRNA(Thr), cytoplasmic + 27 tRNA(Asp), cytoplasmic + KLMA 70184 peptide + 15 s_1583 + 16 s_1591  (cytoplasm)

15587. r_KLMA_70185_peptide_translation
   469 ATP + 938 H2O + 469 GTP + 16 Val-tRNA(Val) + 17 Ile-tRNA(Ile) + 29 Leu-tRNA(Leu) + 7 Trp-tRNA(Trp) + 5 Met-tRNA(Met) + 7 Cys-tRNA(Cys) + 10 His-tRNA(His) + 20 Tyr-tRNA(Tyr) + 10 Ala-tRNA(Ala) + 13 Asn-tRNA(Asn) + 4 Gln-tRNA(Gln) + 11 Gly-tRNA(Gly) + 13 Lys-tRNA(Lys) + 19 Phe-tRNA(Phe) + 4 Pro-tRNA(Pro) + 16 Ser-tRNA(Ser) + 15 Thr-tRNA(Thr) + 3 Asp-tRNA(Asp) + 8 s_0428 + 7 s_0748 => 938 H+ + 469 ADP + 938 phosphate + 469 GDP + 16 tRNA(Val), cytoplasmic + 17 tRNA(Ile), cytoplasmic + 29 tRNA(Leu), cytoplasmic + 7 tRNA(Trp), cytoplasmic + 5 tRNA(Met), cytoplasmic + 7 tRNA(Cys), cytoplasmic + 10 tRNA(His), cytoplasmic + 20 tRNA(Tyr), cytoplasmic + 10 tRNA(Ala), cytoplasmic + 13 tRNA(Asn), cytoplasmic + 4 tRNA(Gln), cytoplasmic + 11 tRNA(Gly), cytoplasmic + 13 tRNA(Lys), cytoplasmic + 19 tRNA(Phe), cytoplasmic + 4 tRNA(Pro), cytoplasmic + 16 tRNA(Ser), cytoplasmic + 15 tRNA(Thr), cytoplasmic + 3 tRNA(Asp), cytoplasmic + KLMA 70185 peptide + 8 s_1583 + 7 s_1591  (cytoplasm)

15588. r_KLMA_70186_peptide_translation
   1041 ATP + 2082 H2O + 1041 GTP + 37 Val-tRNA(Val) + 42 Ile-tRNA(Ile) + 47 Leu-tRNA(Leu) + 14 Trp-tRNA(Trp) + 14 Met-tRNA(Met) + 14 Cys-tRNA(Cys) + 6 His-tRNA(His) + 22 Tyr-tRNA(Tyr) + 49 Ala-tRNA(Ala) + 25 Asn-tRNA(Asn) + 8 Gln-tRNA(Gln) + 48 Gly-tRNA(Gly) + 20 Lys-tRNA(Lys) + 40 Phe-tRNA(Phe) + 17 Pro-tRNA(Pro) + 37 Ser-tRNA(Ser) + 28 Thr-tRNA(Thr) + 15 Asp-tRNA(Asp) + 15 s_0428 + 22 s_0748 => 2082 H+ + 1041 ADP + 2082 phosphate + 1041 GDP + 37 tRNA(Val), cytoplasmic + 42 tRNA(Ile), cytoplasmic + 47 tRNA(Leu), cytoplasmic + 14 tRNA(Trp), cytoplasmic + 14 tRNA(Met), cytoplasmic + 14 tRNA(Cys), cytoplasmic + 6 tRNA(His), cytoplasmic + 22 tRNA(Tyr), cytoplasmic + 49 tRNA(Ala), cytoplasmic + 25 tRNA(Asn), cytoplasmic + 8 tRNA(Gln), cytoplasmic + 48 tRNA(Gly), cytoplasmic + 20 tRNA(Lys), cytoplasmic + 40 tRNA(Phe), cytoplasmic + 17 tRNA(Pro), cytoplasmic + 37 tRNA(Ser), cytoplasmic + 28 tRNA(Thr), cytoplasmic + 15 tRNA(Asp), cytoplasmic + KLMA 70186 peptide + 15 s_1583 + 22 s_1591  (cytoplasm)

15589. r_KLMA_70191_peptide_translation
   2299 ATP + 4598 H2O + 2299 GTP + 89 Val-tRNA(Val) + 76 Ile-tRNA(Ile) + 113 Leu-tRNA(Leu) + 13 Trp-tRNA(Trp) + 33 Met-tRNA(Met) + 18 Cys-tRNA(Cys) + 21 His-tRNA(His) + 40 Tyr-tRNA(Tyr) + 59 Ala-tRNA(Ala) + 64 Asn-tRNA(Asn) + 41 Gln-tRNA(Gln) + 50 Gly-tRNA(Gly) + 76 Lys-tRNA(Lys) + 55 Phe-tRNA(Phe) + 41 Pro-tRNA(Pro) + 107 Ser-tRNA(Ser) + 87 Thr-tRNA(Thr) + 64 Asp-tRNA(Asp) + 41 s_0428 + 61 s_0748 => 4598 H+ + 2299 ADP + 4598 phosphate + 2299 GDP + 89 tRNA(Val), cytoplasmic + 76 tRNA(Ile), cytoplasmic + 113 tRNA(Leu), cytoplasmic + 13 tRNA(Trp), cytoplasmic + 33 tRNA(Met), cytoplasmic + 18 tRNA(Cys), cytoplasmic + 21 tRNA(His), cytoplasmic + 40 tRNA(Tyr), cytoplasmic + 59 tRNA(Ala), cytoplasmic + 64 tRNA(Asn), cytoplasmic + 41 tRNA(Gln), cytoplasmic + 50 tRNA(Gly), cytoplasmic + 76 tRNA(Lys), cytoplasmic + 55 tRNA(Phe), cytoplasmic + 41 tRNA(Pro), cytoplasmic + 107 tRNA(Ser), cytoplasmic + 87 tRNA(Thr), cytoplasmic + 64 tRNA(Asp), cytoplasmic + KLMA 70191 peptide + 41 s_1583 + 61 s_1591  (cytoplasm)

15590. r_KLMA_70192_peptide_translation
   649 ATP + 1298 H2O + 649 GTP + 24 Val-tRNA(Val) + 23 Ile-tRNA(Ile) + 21 Leu-tRNA(Leu) + 4 Trp-tRNA(Trp) + 6 Met-tRNA(Met) + 3 Cys-tRNA(Cys) + 10 His-tRNA(His) + 5 Tyr-tRNA(Tyr) + 25 Ala-tRNA(Ala) + 14 Asn-tRNA(Asn) + 11 Gln-tRNA(Gln) + 22 Gly-tRNA(Gly) + 23 Lys-tRNA(Lys) + 17 Phe-tRNA(Phe) + 17 Pro-tRNA(Pro) + 30 Ser-tRNA(Ser) + 16 Thr-tRNA(Thr) + 19 Asp-tRNA(Asp) + 15 s_0428 + 19 s_0748 => 1298 H+ + 649 ADP + 1298 phosphate + 649 GDP + 24 tRNA(Val), cytoplasmic + 23 tRNA(Ile), cytoplasmic + 21 tRNA(Leu), cytoplasmic + 4 tRNA(Trp), cytoplasmic + 6 tRNA(Met), cytoplasmic + 3 tRNA(Cys), cytoplasmic + 10 tRNA(His), cytoplasmic + 5 tRNA(Tyr), cytoplasmic + 25 tRNA(Ala), cytoplasmic + 14 tRNA(Asn), cytoplasmic + 11 tRNA(Gln), cytoplasmic + 22 tRNA(Gly), cytoplasmic + 23 tRNA(Lys), cytoplasmic + 17 tRNA(Phe), cytoplasmic + 17 tRNA(Pro), cytoplasmic + 30 tRNA(Ser), cytoplasmic + 16 tRNA(Thr), cytoplasmic + 19 tRNA(Asp), cytoplasmic + KLMA 70192 peptide + 15 s_1583 + 19 s_1591  (cytoplasm)

15591. r_KLMA_70193_peptide_translation
   1505 ATP + 3010 H2O + 1505 GTP + 52 Val-tRNA(Val) + 50 Ile-tRNA(Ile) + 63 Leu-tRNA(Leu) + 9 Trp-tRNA(Trp) + 23 Met-tRNA(Met) + 17 Cys-tRNA(Cys) + 18 His-tRNA(His) + 31 Tyr-tRNA(Tyr) + 31 Ala-tRNA(Ala) + 32 Asn-tRNA(Asn) + 26 Gln-tRNA(Gln) + 49 Gly-tRNA(Gly) + 51 Lys-tRNA(Lys) + 33 Phe-tRNA(Phe) + 41 Pro-tRNA(Pro) + 56 Ser-tRNA(Ser) + 47 Thr-tRNA(Thr) + 43 Asp-tRNA(Asp) + 21 s_0428 + 59 s_0748 => 3010 H+ + 1505 ADP + 3010 phosphate + 1505 GDP + 52 tRNA(Val), cytoplasmic + 50 tRNA(Ile), cytoplasmic + 63 tRNA(Leu), cytoplasmic + 9 tRNA(Trp), cytoplasmic + 23 tRNA(Met), cytoplasmic + 17 tRNA(Cys), cytoplasmic + 18 tRNA(His), cytoplasmic + 31 tRNA(Tyr), cytoplasmic + 31 tRNA(Ala), cytoplasmic + 32 tRNA(Asn), cytoplasmic + 26 tRNA(Gln), cytoplasmic + 49 tRNA(Gly), cytoplasmic + 51 tRNA(Lys), cytoplasmic + 33 tRNA(Phe), cytoplasmic + 41 tRNA(Pro), cytoplasmic + 56 tRNA(Ser), cytoplasmic + 47 tRNA(Thr), cytoplasmic + 43 tRNA(Asp), cytoplasmic + KLMA 70193 peptide + 21 s_1583 + 59 s_1591  (cytoplasm)

15592. r_KLMA_70199_peptide_translation
   1079 ATP + 2158 H2O + 1079 GTP + 36 Val-tRNA(Val) + 36 Ile-tRNA(Ile) + 67 Leu-tRNA(Leu) + 11 Trp-tRNA(Trp) + 14 Met-tRNA(Met) + 3 Cys-tRNA(Cys) + 10 His-tRNA(His) + 26 Tyr-tRNA(Tyr) + 39 Ala-tRNA(Ala) + 25 Asn-tRNA(Asn) + 13 Gln-tRNA(Gln) + 28 Gly-tRNA(Gly) + 22 Lys-tRNA(Lys) + 43 Phe-tRNA(Phe) + 26 Pro-tRNA(Pro) + 40 Ser-tRNA(Ser) + 47 Thr-tRNA(Thr) + 24 Asp-tRNA(Asp) + 13 s_0428 + 16 s_0748 => 2158 H+ + 1079 ADP + 2158 phosphate + 1079 GDP + 36 tRNA(Val), cytoplasmic + 36 tRNA(Ile), cytoplasmic + 67 tRNA(Leu), cytoplasmic + 11 tRNA(Trp), cytoplasmic + 14 tRNA(Met), cytoplasmic + 3 tRNA(Cys), cytoplasmic + 10 tRNA(His), cytoplasmic + 26 tRNA(Tyr), cytoplasmic + 39 tRNA(Ala), cytoplasmic + 25 tRNA(Asn), cytoplasmic + 13 tRNA(Gln), cytoplasmic + 28 tRNA(Gly), cytoplasmic + 22 tRNA(Lys), cytoplasmic + 43 tRNA(Phe), cytoplasmic + 26 tRNA(Pro), cytoplasmic + 40 tRNA(Ser), cytoplasmic + 47 tRNA(Thr), cytoplasmic + 24 tRNA(Asp), cytoplasmic + KLMA 70199 peptide + 13 s_1583 + 16 s_1591  (cytoplasm)

15593. r_KLMA_70202_peptide_translation
   371 ATP + 742 H2O + 371 GTP + 11 Val-tRNA(Val) + 9 Ile-tRNA(Ile) + 18 Leu-tRNA(Leu) + 5 Met-tRNA(Met) + His-tRNA(His) + 7 Tyr-tRNA(Tyr) + 23 Ala-tRNA(Ala) + 8 Asn-tRNA(Asn) + 9 Gln-tRNA(Gln) + 9 Gly-tRNA(Gly) + 13 Lys-tRNA(Lys) + 7 Phe-tRNA(Phe) + 10 Pro-tRNA(Pro) + 19 Ser-tRNA(Ser) + 5 Thr-tRNA(Thr) + 5 Asp-tRNA(Asp) + 8 s_0428 + 18 s_0748 => 742 H+ + 371 ADP + 742 phosphate + 371 GDP + 11 tRNA(Val), cytoplasmic + 9 tRNA(Ile), cytoplasmic + 18 tRNA(Leu), cytoplasmic + 5 tRNA(Met), cytoplasmic + tRNA(His), cytoplasmic + 7 tRNA(Tyr), cytoplasmic + 23 tRNA(Ala), cytoplasmic + 8 tRNA(Asn), cytoplasmic + 9 tRNA(Gln), cytoplasmic + 9 tRNA(Gly), cytoplasmic + 13 tRNA(Lys), cytoplasmic + 7 tRNA(Phe), cytoplasmic + 10 tRNA(Pro), cytoplasmic + 19 tRNA(Ser), cytoplasmic + 5 tRNA(Thr), cytoplasmic + 5 tRNA(Asp), cytoplasmic + KLMA 70202 peptide + 8 s_1583 + 18 s_1591  (cytoplasm)

15594. r_KLMA_70214_peptide_translation
   1145 ATP + 2290 H2O + 1145 GTP + 43 Val-tRNA(Val) + 46 Ile-tRNA(Ile) + 62 Leu-tRNA(Leu) + 9 Trp-tRNA(Trp) + 13 Met-tRNA(Met) + 19 Cys-tRNA(Cys) + 7 His-tRNA(His) + 27 Tyr-tRNA(Tyr) + 47 Ala-tRNA(Ala) + 21 Asn-tRNA(Asn) + 18 Gln-tRNA(Gln) + 43 Gly-tRNA(Gly) + 23 Lys-tRNA(Lys) + 40 Phe-tRNA(Phe) + 24 Pro-tRNA(Pro) + 48 Ser-tRNA(Ser) + 28 Thr-tRNA(Thr) + 17 Asp-tRNA(Asp) + 18 s_0428 + 19 s_0748 => 2290 H+ + 1145 ADP + 2290 phosphate + 1145 GDP + 43 tRNA(Val), cytoplasmic + 46 tRNA(Ile), cytoplasmic + 62 tRNA(Leu), cytoplasmic + 9 tRNA(Trp), cytoplasmic + 13 tRNA(Met), cytoplasmic + 19 tRNA(Cys), cytoplasmic + 7 tRNA(His), cytoplasmic + 27 tRNA(Tyr), cytoplasmic + 47 tRNA(Ala), cytoplasmic + 21 tRNA(Asn), cytoplasmic + 18 tRNA(Gln), cytoplasmic + 43 tRNA(Gly), cytoplasmic + 23 tRNA(Lys), cytoplasmic + 40 tRNA(Phe), cytoplasmic + 24 tRNA(Pro), cytoplasmic + 48 tRNA(Ser), cytoplasmic + 28 tRNA(Thr), cytoplasmic + 17 tRNA(Asp), cytoplasmic + KLMA 70214 peptide + 18 s_1583 + 19 s_1591  (cytoplasm)

15595. r_KLMA_70216_peptide_translation
   333 ATP + 666 H2O + 333 GTP + 15 Val-tRNA(Val) + 17 Ile-tRNA(Ile) + 19 Leu-tRNA(Leu) + 8 Met-tRNA(Met) + 5 Cys-tRNA(Cys) + 2 His-tRNA(His) + 6 Tyr-tRNA(Tyr) + 14 Ala-tRNA(Ala) + 2 Asn-tRNA(Asn) + 3 Gln-tRNA(Gln) + 23 Gly-tRNA(Gly) + 4 Lys-tRNA(Lys) + 12 Phe-tRNA(Phe) + 6 Pro-tRNA(Pro) + 16 Ser-tRNA(Ser) + 4 Thr-tRNA(Thr) + 3 Asp-tRNA(Asp) + 3 s_0428 + 4 s_0748 => 666 H+ + 333 ADP + 666 phosphate + 333 GDP + 15 tRNA(Val), cytoplasmic + 17 tRNA(Ile), cytoplasmic + 19 tRNA(Leu), cytoplasmic + 8 tRNA(Met), cytoplasmic + 5 tRNA(Cys), cytoplasmic + 2 tRNA(His), cytoplasmic + 6 tRNA(Tyr), cytoplasmic + 14 tRNA(Ala), cytoplasmic + 2 tRNA(Asn), cytoplasmic + 3 tRNA(Gln), cytoplasmic + 23 tRNA(Gly), cytoplasmic + 4 tRNA(Lys), cytoplasmic + 12 tRNA(Phe), cytoplasmic + 6 tRNA(Pro), cytoplasmic + 16 tRNA(Ser), cytoplasmic + 4 tRNA(Thr), cytoplasmic + 3 tRNA(Asp), cytoplasmic + KLMA 70216 peptide + 3 s_1583 + 4 s_1591  (cytoplasm)

15596. r_KLMA_70218_peptide_translation
   573 ATP + 1146 H2O + 573 GTP + 22 Val-tRNA(Val) + 21 Ile-tRNA(Ile) + 21 Leu-tRNA(Leu) + 7 Met-tRNA(Met) + Cys-tRNA(Cys) + 5 His-tRNA(His) + 8 Tyr-tRNA(Tyr) + 30 Ala-tRNA(Ala) + 22 Asn-tRNA(Asn) + 35 Gln-tRNA(Gln) + 13 Gly-tRNA(Gly) + 15 Lys-tRNA(Lys) + 5 Phe-tRNA(Phe) + 4 Pro-tRNA(Pro) + 10 Ser-tRNA(Ser) + 8 Thr-tRNA(Thr) + 14 Asp-tRNA(Asp) + 18 s_0428 + 27 s_0748 => 1146 H+ + 573 ADP + 1146 phosphate + 573 GDP + 22 tRNA(Val), cytoplasmic + 21 tRNA(Ile), cytoplasmic + 21 tRNA(Leu), cytoplasmic + 7 tRNA(Met), cytoplasmic + tRNA(Cys), cytoplasmic + 5 tRNA(His), cytoplasmic + 8 tRNA(Tyr), cytoplasmic + 30 tRNA(Ala), cytoplasmic + 22 tRNA(Asn), cytoplasmic + 35 tRNA(Gln), cytoplasmic + 13 tRNA(Gly), cytoplasmic + 15 tRNA(Lys), cytoplasmic + 5 tRNA(Phe), cytoplasmic + 4 tRNA(Pro), cytoplasmic + 10 tRNA(Ser), cytoplasmic + 8 tRNA(Thr), cytoplasmic + 14 tRNA(Asp), cytoplasmic + KLMA 70218 peptide + 18 s_1583 + 27 s_1591  (cytoplasm)

15597. r_KLMA_70219_peptide_translation
   3791 ATP + 7582 H2O + 3791 GTP + 121 Val-tRNA(Val) + 120 Ile-tRNA(Ile) + 162 Leu-tRNA(Leu) + 19 Trp-tRNA(Trp) + 42 Met-tRNA(Met) + 12 Cys-tRNA(Cys) + 31 His-tRNA(His) + 61 Tyr-tRNA(Tyr) + 185 Ala-tRNA(Ala) + 76 Asn-tRNA(Asn) + 80 Gln-tRNA(Gln) + 143 Gly-tRNA(Gly) + 141 Lys-tRNA(Lys) + 63 Phe-tRNA(Phe) + 80 Pro-tRNA(Pro) + 140 Ser-tRNA(Ser) + 103 Thr-tRNA(Thr) + 87 Asp-tRNA(Asp) + 63 s_0428 + 166 s_0748 => 7582 H+ + 3791 ADP + 7582 phosphate + 3791 GDP + 121 tRNA(Val), cytoplasmic + 120 tRNA(Ile), cytoplasmic + 162 tRNA(Leu), cytoplasmic + 19 tRNA(Trp), cytoplasmic + 42 tRNA(Met), cytoplasmic + 12 tRNA(Cys), cytoplasmic + 31 tRNA(His), cytoplasmic + 61 tRNA(Tyr), cytoplasmic + 185 tRNA(Ala), cytoplasmic + 76 tRNA(Asn), cytoplasmic + 80 tRNA(Gln), cytoplasmic + 143 tRNA(Gly), cytoplasmic + 141 tRNA(Lys), cytoplasmic + 63 tRNA(Phe), cytoplasmic + 80 tRNA(Pro), cytoplasmic + 140 tRNA(Ser), cytoplasmic + 103 tRNA(Thr), cytoplasmic + 87 tRNA(Asp), cytoplasmic + KLMA 70219 peptide + 63 s_1583 + 166 s_1591  (cytoplasm)

15598. r_KLMA_70223_peptide_translation
   633 ATP + 1266 H2O + 633 GTP + 29 Val-tRNA(Val) + 24 Ile-tRNA(Ile) + 35 Leu-tRNA(Leu) + 3 Trp-tRNA(Trp) + 10 Met-tRNA(Met) + 3 Cys-tRNA(Cys) + 8 His-tRNA(His) + 8 Tyr-tRNA(Tyr) + 19 Ala-tRNA(Ala) + 12 Asn-tRNA(Asn) + 3 Gln-tRNA(Gln) + 22 Gly-tRNA(Gly) + 25 Lys-tRNA(Lys) + 14 Phe-tRNA(Phe) + 7 Pro-tRNA(Pro) + 22 Ser-tRNA(Ser) + 14 Thr-tRNA(Thr) + 22 Asp-tRNA(Asp) + 16 s_0428 + 20 s_0748 => 1266 H+ + 633 ADP + 1266 phosphate + 633 GDP + 29 tRNA(Val), cytoplasmic + 24 tRNA(Ile), cytoplasmic + 35 tRNA(Leu), cytoplasmic + 3 tRNA(Trp), cytoplasmic + 10 tRNA(Met), cytoplasmic + 3 tRNA(Cys), cytoplasmic + 8 tRNA(His), cytoplasmic + 8 tRNA(Tyr), cytoplasmic + 19 tRNA(Ala), cytoplasmic + 12 tRNA(Asn), cytoplasmic + 3 tRNA(Gln), cytoplasmic + 22 tRNA(Gly), cytoplasmic + 25 tRNA(Lys), cytoplasmic + 14 tRNA(Phe), cytoplasmic + 7 tRNA(Pro), cytoplasmic + 22 tRNA(Ser), cytoplasmic + 14 tRNA(Thr), cytoplasmic + 22 tRNA(Asp), cytoplasmic + KLMA 70223 peptide + 16 s_1583 + 20 s_1591  (cytoplasm)

15599. r_KLMA_70249_peptide_translation
   615 ATP + 1230 H2O + 615 GTP + 23 Val-tRNA(Val) + 20 Ile-tRNA(Ile) + 28 Leu-tRNA(Leu) + Trp-tRNA(Trp) + 8 Met-tRNA(Met) + 5 Cys-tRNA(Cys) + 12 His-tRNA(His) + 8 Tyr-tRNA(Tyr) + 24 Ala-tRNA(Ala) + 10 Asn-tRNA(Asn) + 4 Gln-tRNA(Gln) + 23 Gly-tRNA(Gly) + 16 Lys-tRNA(Lys) + 15 Phe-tRNA(Phe) + 18 Pro-tRNA(Pro) + 25 Ser-tRNA(Ser) + 16 Thr-tRNA(Thr) + 13 Asp-tRNA(Asp) + 14 s_0428 + 24 s_0748 => 1230 H+ + 615 ADP + 1230 phosphate + 615 GDP + 23 tRNA(Val), cytoplasmic + 20 tRNA(Ile), cytoplasmic + 28 tRNA(Leu), cytoplasmic + tRNA(Trp), cytoplasmic + 8 tRNA(Met), cytoplasmic + 5 tRNA(Cys), cytoplasmic + 12 tRNA(His), cytoplasmic + 8 tRNA(Tyr), cytoplasmic + 24 tRNA(Ala), cytoplasmic + 10 tRNA(Asn), cytoplasmic + 4 tRNA(Gln), cytoplasmic + 23 tRNA(Gly), cytoplasmic + 16 tRNA(Lys), cytoplasmic + 15 tRNA(Phe), cytoplasmic + 18 tRNA(Pro), cytoplasmic + 25 tRNA(Ser), cytoplasmic + 16 tRNA(Thr), cytoplasmic + 13 tRNA(Asp), cytoplasmic + KLMA 70249 peptide + 14 s_1583 + 24 s_1591  (cytoplasm)

15600. r_KLMA_70251_peptide_translation
   1113 ATP + 2226 H2O + 1113 GTP + 19 Val-tRNA(Val) + 34 Ile-tRNA(Ile) + 49 Leu-tRNA(Leu) + 12 Trp-tRNA(Trp) + 15 Met-tRNA(Met) + 3 Cys-tRNA(Cys) + 13 His-tRNA(His) + 28 Tyr-tRNA(Tyr) + 32 Ala-tRNA(Ala) + 22 Asn-tRNA(Asn) + 15 Gln-tRNA(Gln) + 48 Gly-tRNA(Gly) + 41 Lys-tRNA(Lys) + 29 Phe-tRNA(Phe) + 35 Pro-tRNA(Pro) + 25 Ser-tRNA(Ser) + 36 Thr-tRNA(Thr) + 39 Asp-tRNA(Asp) + 19 s_0428 + 42 s_0748 => 2226 H+ + 1113 ADP + 2226 phosphate + 1113 GDP + 19 tRNA(Val), cytoplasmic + 34 tRNA(Ile), cytoplasmic + 49 tRNA(Leu), cytoplasmic + 12 tRNA(Trp), cytoplasmic + 15 tRNA(Met), cytoplasmic + 3 tRNA(Cys), cytoplasmic + 13 tRNA(His), cytoplasmic + 28 tRNA(Tyr), cytoplasmic + 32 tRNA(Ala), cytoplasmic + 22 tRNA(Asn), cytoplasmic + 15 tRNA(Gln), cytoplasmic + 48 tRNA(Gly), cytoplasmic + 41 tRNA(Lys), cytoplasmic + 29 tRNA(Phe), cytoplasmic + 35 tRNA(Pro), cytoplasmic + 25 tRNA(Ser), cytoplasmic + 36 tRNA(Thr), cytoplasmic + 39 tRNA(Asp), cytoplasmic + KLMA 70251 peptide + 19 s_1583 + 42 s_1591  (cytoplasm)

15601. r_KLMA_70261_peptide_translation
   1055 ATP + 2110 H2O + 1055 GTP + 37 Val-tRNA(Val) + 38 Ile-tRNA(Ile) + 42 Leu-tRNA(Leu) + 15 Trp-tRNA(Trp) + 9 Met-tRNA(Met) + 8 Cys-tRNA(Cys) + 12 His-tRNA(His) + 21 Tyr-tRNA(Tyr) + 28 Ala-tRNA(Ala) + 28 Asn-tRNA(Asn) + 18 Gln-tRNA(Gln) + 38 Gly-tRNA(Gly) + 23 Lys-tRNA(Lys) + 24 Phe-tRNA(Phe) + 24 Pro-tRNA(Pro) + 46 Ser-tRNA(Ser) + 33 Thr-tRNA(Thr) + 21 Asp-tRNA(Asp) + 23 s_0428 + 39 s_0748 => 2110 H+ + 1055 ADP + 2110 phosphate + 1055 GDP + 37 tRNA(Val), cytoplasmic + 38 tRNA(Ile), cytoplasmic + 42 tRNA(Leu), cytoplasmic + 15 tRNA(Trp), cytoplasmic + 9 tRNA(Met), cytoplasmic + 8 tRNA(Cys), cytoplasmic + 12 tRNA(His), cytoplasmic + 21 tRNA(Tyr), cytoplasmic + 28 tRNA(Ala), cytoplasmic + 28 tRNA(Asn), cytoplasmic + 18 tRNA(Gln), cytoplasmic + 38 tRNA(Gly), cytoplasmic + 23 tRNA(Lys), cytoplasmic + 24 tRNA(Phe), cytoplasmic + 24 tRNA(Pro), cytoplasmic + 46 tRNA(Ser), cytoplasmic + 33 tRNA(Thr), cytoplasmic + 21 tRNA(Asp), cytoplasmic + KLMA 70261 peptide + 23 s_1583 + 39 s_1591  (cytoplasm)

15602. r_KLMA_70262_peptide_translation
   623 ATP + 1246 H2O + 623 GTP + 23 Val-tRNA(Val) + 24 Ile-tRNA(Ile) + 33 Leu-tRNA(Leu) + 5 Trp-tRNA(Trp) + 9 Met-tRNA(Met) + Cys-tRNA(Cys) + 9 His-tRNA(His) + 13 Tyr-tRNA(Tyr) + 9 Ala-tRNA(Ala) + 15 Asn-tRNA(Asn) + 4 Gln-tRNA(Gln) + 21 Gly-tRNA(Gly) + 23 Lys-tRNA(Lys) + 14 Phe-tRNA(Phe) + 17 Pro-tRNA(Pro) + 25 Ser-tRNA(Ser) + 22 Thr-tRNA(Thr) + 16 Asp-tRNA(Asp) + 9 s_0428 + 19 s_0748 => 1246 H+ + 623 ADP + 1246 phosphate + 623 GDP + 23 tRNA(Val), cytoplasmic + 24 tRNA(Ile), cytoplasmic + 33 tRNA(Leu), cytoplasmic + 5 tRNA(Trp), cytoplasmic + 9 tRNA(Met), cytoplasmic + tRNA(Cys), cytoplasmic + 9 tRNA(His), cytoplasmic + 13 tRNA(Tyr), cytoplasmic + 9 tRNA(Ala), cytoplasmic + 15 tRNA(Asn), cytoplasmic + 4 tRNA(Gln), cytoplasmic + 21 tRNA(Gly), cytoplasmic + 23 tRNA(Lys), cytoplasmic + 14 tRNA(Phe), cytoplasmic + 17 tRNA(Pro), cytoplasmic + 25 tRNA(Ser), cytoplasmic + 22 tRNA(Thr), cytoplasmic + 16 tRNA(Asp), cytoplasmic + KLMA 70262 peptide + 9 s_1583 + 19 s_1591  (cytoplasm)